Murein Recycling in Acinetobacter junii 65
Subsystem of EMBL GEMs Acinetobacter junii 65, a genome-scale metabolic model of Acinetobacter junii 65. It holds 25 reactions and 17 genes.
The model file names no subsystems; reactions are grouped by the subsystem or pathway that their identifiers have in BiGG, VMH, KEGG or MetaCyc, so a group may be only a fragment of its pathway.

reaction | equation | compartment | EC | gene rule | PMID
GlcNAc-anhMurNAc transport in via proton symport (periplasm) | N-Acetyl-D-glucosamine(anhydrous)N-Acetylmuramic acid [periplasm] + H+ [periplasm] -> N-Acetyl-D-glucosamine(anhydrous)N-Acetylmuramic acid [cytosol] + H+ [cytosol] | several | - | WP_005402180.1 or WP_075696318.1 | -
N-Acetyl-D-glucosamine(anhydrous)N-Acetylmuramyl beta -1,4-N-acetylglucosaminidase | N-Acetyl-D-glucosamine(anhydrous)N-Acetylmuramic acid + H2O -> N-Acetyl-D-glucosamine + 1,6-anhydrous-N-Acetylmuramate | cytosol | - | WP_042892006.1 | -
N-acetylglucosamine kinase | N-Acetyl-D-glucosamine + ATP -> N-Acetyl-D-glucosamine 6-phosphate + ADP + H+ | cytosol | 2.7.1.59 | - | -
1,6-anhydrous-N-Acetylmuramate kinase | 1,6-anhydrous-N-Acetylmuramate + ATP + H2O -> N-acetylmuramate 6-phosphate + ADP + H+ | cytosol | - | WP_004965193.1 | -
L-alanyl-gamma-L-glutamate peptidase | L-alanine-L-glutamate + H2O -> L-Alanine + L-Glutamate | cytosol | 3.4.13.18 | WP_042890977.1 | -
Murein D,D-endopeptidase (murein5px4p) (periplasm) | H2O + Two disacharide linked murein units, pentapeptide crosslinked tetrapeptide (A2pm->D-ala) (middle of chain) -> Two linked disacharide pentapeptide and tetrapeptide murein units (uncrosslinked, middle of chain) | periplasm | - | WP_050758685.1 | -
Murein D,D-endopeptidase (murein4px4px4p) (periplasm) | H2O + Three disacharide linked murein units (tetrapeptide crosslinked tetrapeptide (A2pm->D-ala) & tetrapeptide corsslinked tetrapeptide (A2pm->D-ala)) (middle of chain) -> Three disacharide linked murein units (tetrapeptide crosslinked tetrapeptide (A2pm->D-ala), one uncrosslinked tetrapaptide) (middle of chain) | periplasm | - | WP_050758685.1 | -
Murein lytic transglycosylase (murein4px4p4p) (periplasm) | Three disacharide linked murein units (tetrapeptide crosslinked tetrapeptide (A2pm->D-ala), one uncrosslinked tetrapaptide) (middle of chain) -> N-Acetyl-D-glucosamine(anhydrous)N-Acetylmuramyl-tetrapeptide + Two disacharide linked murein units, tetrapeptide corsslinked tetrapeptide (A2pm->D-ala) (middle of chain) | periplasm | - | WP_004958913.1 or WP_004963083.1 or WP_039046985.1 or WP_075696720.1 or WP_075696721.1 | -
GlcNAc-anhMurNAc tetrapeptide transport in via proton symport (periplasm) | N-Acetyl-D-glucosamine(anhydrous)N-Acetylmuramyl-tetrapeptide [periplasm] + H+ [periplasm] -> N-Acetyl-D-glucosamine(anhydrous)N-Acetylmuramyl-tetrapeptide [cytosol] + H+ [cytosol] | several | - | WP_005402180.1 or WP_075696318.1 | -
N-Acetyl-D-glucosamine(anhydrous)N-Acetylmuramyl-tetrapeptide amidase | N-Acetyl-D-glucosamine(anhydrous)N-Acetylmuramyl-tetrapeptide + H2O -> L-alanine-D-glutamate-meso-2,6-diaminoheptanedioate-D-alanine + N-Acetyl-D-glucosamine(anhydrous)N-Acetylmuramic acid | cytosol | - | WP_039048111.1 | -
UDP-N-acetylmuramate:L-alanyl-gamma-D-glutamyl-meso-diaminopimelate-D-alanine ligase | L-alanine-D-glutamate-meso-2,6-diaminoheptanedioate-D-alanine + ATP + UDP-N-acetylmuramate -> ADP + H+ + Phosphate + UDP-N-acetylmuramoyl-L-alanyl-D-gamma-glutamyl-meso-2,6-diaminopimelate-D-alanine | cytosol | - | WP_075695968.1 | -
UDP-N-acetylmuramoyl-L-alanyl-D-gamma-glutamyl-meso-2,6-diaminopimelate-D-alanine L,D-carboxypeptidase | H2O + UDP-N-acetylmuramoyl-L-alanyl-D-gamma-glutamyl-meso-2,6-diaminopimelate-D-alanine -> D-Alanine + UDP-N-acetylmuramoyl-L-alanyl-D-gamma-glutamyl-meso-2,6-diaminopimelate | cytosol | - | - | -
N-Acetyl-D-glucosamine(anhydrous)N-Acetylmuramyl-tetrapeptide beta -1,4-N-acetylglucosaminidase | N-Acetyl-D-glucosamine(anhydrous)N-Acetylmuramyl-tetrapeptide + H2O -> N-Acetyl-D-glucosamine + 1,6-anhydrous-N-Acetylmuramyl-tetrapeptide | cytosol | - | WP_042892006.1 | -
Anhydrous-N-Acetylmuramyl-tetrapeptide amidase | 1,6-anhydrous-N-Acetylmuramyl-tetrapeptide + H2O -> L-alanine-D-glutamate-meso-2,6-diaminoheptanedioate-D-alanine + 1,6-anhydrous-N-Acetylmuramate | cytosol | - | WP_039048111.1 | -
Murein D,D-endopeptidase (murein4px4p) (periplasm) | H2O + Two disacharide linked murein units, tetrapeptide corsslinked tetrapeptide (A2pm->D-ala) (middle of chain) -> Two linked disacharide tetrapeptide murein units (uncrosslinked, middle of chain) | periplasm | - | WP_050758685.1 | -
Murein lytic transglycosylase (murein4p4p) (periplasm) | Two linked disacharide tetrapeptide murein units (uncrosslinked, middle of chain) -> 2 N-Acetyl-D-glucosamine(anhydrous)N-Acetylmuramyl-tetrapeptide | periplasm | - | WP_004958913.1 or WP_004963083.1 or WP_039046985.1 or WP_075696720.1 or WP_075696721.1 | -
Murein L,D-endopeptidase (murein3px3p) (periplasm) | H2O + Two disacharide linked murein units, tripeptide crosslinked tripeptide (A2pm->A2pm) (middle of chain) -> Two linked disacharide tripeptide murein units (uncrosslinked, middle of chain) | periplasm | - | WP_075696001.1 or WP_075696268.1 or WP_075696309.1 or WP_075696703.1 | -
Murein lytic transglycosylase (murein3p3p) (periplasm) | Two linked disacharide tripeptide murein units (uncrosslinked, middle of chain) -> 2 N-Acetyl-D-glucosamine(anhydrous)N-Acetylmuramyl-tripeptide | periplasm | - | WP_004958913.1 or WP_004963083.1 or WP_039046985.1 or WP_075696720.1 or WP_075696721.1 | -
GlcNAc-anhMurNAc tripeptide transport in via proton symport (periplasm) | N-Acetyl-D-glucosamine(anhydrous)N-Acetylmuramyl-tripeptide [periplasm] + H+ [periplasm] -> N-Acetyl-D-glucosamine(anhydrous)N-Acetylmuramyl-tripeptide [cytosol] + H+ [cytosol] | several | - | WP_005402180.1 or WP_075696318.1 | -
N-Acetyl-D-glucosamine(anhydrous)N-Acetylmuramyl-tripeptide amidase | N-Acetyl-D-glucosamine(anhydrous)N-Acetylmuramyl-tripeptide + H2O -> L-alanine-D-glutamate-meso-2,6-diaminoheptanedioate + N-Acetyl-D-glucosamine(anhydrous)N-Acetylmuramic acid | cytosol | - | WP_039048111.1 | -
UDP-N-acetylmuramate:L-alanyl-gamma-D-glutamyl-meso-diaminopimelate ligase | L-alanine-D-glutamate-meso-2,6-diaminoheptanedioate + ATP + UDP-N-acetylmuramate -> ADP + H+ + Phosphate + UDP-N-acetylmuramoyl-L-alanyl-D-gamma-glutamyl-meso-2,6-diaminopimelate | cytosol | - | WP_075695968.1 | -
N-Acetyl-D-glucosamine(anhydrous)N-Acetylmuramyl-tripeptide beta -1,4-N-acetylglucosaminidase | N-Acetyl-D-glucosamine(anhydrous)N-Acetylmuramyl-tripeptide + H2O -> N-Acetyl-D-glucosamine + 1,6-anhydrous-N-Acetylmuramyl-tripeptide | cytosol | - | WP_042892006.1 | -
Anhydrous-N-Acetylmuramyl-tripeptide amidase | 1,6-anhydrous-N-Acetylmuramyl-tripeptide + H2O -> L-alanine-D-glutamate-meso-2,6-diaminoheptanedioate + 1,6-anhydrous-N-Acetylmuramate | cytosol | - | WP_039048111.1 | -
Murein L,D-endopeptidase (murein5px3p) (periplasm) | H2O + Two disacharide linked murein units, pentapeptide corsslinked tripeptide (A2pm->A2pm) (middle of chain) -> Two linked disacharide pentapeptide and tripeptide murein units (uncrosslinked, middle of chain) | periplasm | - | WP_075696001.1 or WP_075696268.1 or WP_075696309.1 or WP_075696703.1 | -
Murein lytic transglycosylase (murein4p3p) (periplasm) | Two linked disacharide tetrapeptide and tripeptide murein units (uncrosslinked, middle of chain) -> N-Acetyl-D-glucosamine(anhydrous)N-Acetylmuramyl-tripeptide + N-Acetyl-D-glucosamine(anhydrous)N-Acetylmuramyl-tetrapeptide | periplasm | - | WP_004958913.1 or WP_004963083.1 or WP_039046985.1 or WP_075696720.1 or WP_075696721.1 | -